Inorganic Ion Transport and Metabolism in an organism or community that the file does not name
Subsystem of 364_or_mb1_mdr_rdr_dp_mb2_lib_bz_fix (JorgeAEP/JorgeEspejel_MasterThesis), a genome-scale metabolic model of an organism or community that the file does not name. It holds 54 reactions and 48 genes.
The model file names no subsystems; reactions are grouped by the subsystem or pathway that their identifiers have in BiGG, VMH, KEGG or MetaCyc, so a group may be only a fragment of its pathway.

- Arsenate + 2 Reduced glutathione + H+ => Arsenite + Oxidized glutathione + H2O in the cytosol. Arsenate reductase (EC 1.20.4.1), encoded by POLKBP_03055.
- Calcium [cytosol] + Sodium [periplasm] <=> Calcium [periplasm] + Sodium [cytosol]. Calcium / sodium antiporter (1:1), encoded by POLKBP_03159.
- 2 Chloride [cytosol] + H+ [periplasm] => 2 Chloride [periplasm] + H+ [cytosol]. Chloride transport out via proton antiport (2:1) (periplasm), encoded by POLKBP_03600.
- 4 Cu+ + 4 H+ + O2 => 4 Copper + 2 H2O in the periplasm. Cuprous Oxidase (Cu+1) (EC 1.16.3), encoded by POLKBP_01948.
- 2-3-dihydroxybenzoylserine trimer-Fe-III [extracellular space] + H+ [periplasm] => 2-3-dihydroxybenzoylserine trimer-Fe-III [periplasm] + H+ [cytosol]. 23dhbsz3  Fe III import, encoded by (POLKBP_00837 and POLKBP_02543 and POLKBP_02544) or (POLKBP_01671 and POLKBP_02543 and POLKBP_02544).
- ATP [cytosol] + H2O [cytosol] + 2-3-dihydroxybenzoylserine trimer-Fe-III [periplasm] => ADP [cytosol] + H+ [cytosol] + Phosphate [cytosol] + 2-3-dihydroxybenzoylserine trimer-Fe-III [cytosol]. 23dhbsz3 Fe III transport via ABC system periplasm, no gene assigned.
- 2 2-3-dihydroxybenzoylserine trimer-Fe-III + NADPH => 2 2-3-dihydroxybenzoylserine trimer + 2 Fe2+ + H+ + NADP+ in the cytosol. Fe(III)-(2,3-dihydroxybenzoylserine)3 reductase via NADPH, encoded by POLKBP_00068.
- H2O + 2-3-dihydroxybenzoylserine trimer => 2,3-dihydroxybenzoylserine + 2-3-dihydroxybenzoylserine dimer + H+ in the cytosol. 23DHBS polymer hydrolase, no gene assigned.
- 2-3-dihydroxybenzoylserine dimer + H2O => 2 H+ + 2 2,3-dihydroxybenzoylserine in the cytosol. 23DHBS polymer hydrolase, no gene assigned.
- Fe2+ [cytosol] + H+ [periplasm] => Fe2+ [periplasm] + H+ [cytosol]. Iron (Fe+2) transport out via proton antiport (periplasm), encoded by POLKBP_01852.
- ATP [cytosol] + Fe2+ [periplasm] + H2O [cytosol] => ADP [cytosol] + Fe2+ [cytosol] + H+ [cytosol] + Phosphate [cytosol]. Iron (II) transport via ABC system (periplasm), encoded by POLKBP_01263.
- 4 Fe2+ + 4 H+ + O2 => 4 Iron (Fe3+) + 2 H2O in the cytosol. Ferroxidase (EC 1.16.3.1), encoded by POLKBP_02522.
- 4 Fe2+ + 4 H+ + O2 => 4 Iron (Fe3+) + 2 H2O in the periplasm. Ferroxidase (EC 1.16.3.1), encoded by POLKBP_01948 or POLKBP_02525 or POLKBP_03126.
- 2 Fe(III)dicitrate + NADPH => 4 Citrate + 2 Fe2+ + H+ + NADP+ in the cytosol. Ferric-dicitrate reductase via nadph, encoded by POLKBP_00068.
- 2 ATP + 3 H+ + 2 Citrate + Ornithine => 2 AMP + 2 Diphosphate + Staphyloferrin A in the cytosol. Staphyloferrin A synthase, no gene assigned.
- ATP [cytosol] + Fe(III)dicitrate [periplasm] + H2O [cytosol] => ADP [cytosol] + 2 Citrate [cytosol] + Iron (Fe3+) [cytosol] + H+ [cytosol] + Phosphate [cytosol]. Iron transport from ferric-dicitrate via ABC system (periplasm), encoded by POLKBP_00108 or POLKBP_03510.
- Iron (Fe3+) + Fe(III)hydoxamate, unloaded => Fe(III)hydroxamate in the extracellular space. Fe(III) hydroxamate Fe-loading reaction (spontaneaous), spontaneous (no gene).
- ATP [cytosol] + Fe-enterobactin [periplasm] + H2O [cytosol] => ADP [cytosol] + Fe-enterobactin [cytosol] + H+ [cytosol] + Phosphate [cytosol]. Fe-enterobactin transport via ABC system (periplasm) (EC 3.6.3.34), no gene assigned.
- 2 Fe-enterobactin + NADPH => 2 Enterochelin + 2 Fe2+ + H+ + NADP+ in the cytosol. Fe-enterobactin reduction via nadph, encoded by POLKBP_00068.
- Enterochelin [periplasm] + H+ [periplasm] => Enterochelin [extracellular space] + H+ [cytosol]. Enterochelin transport (secretion periplasm), encoded by POLKBP_02757.
- Hydrogen sulfide + 2 O2 => 2 H+ + Sulfate in the cytosol. Hydrogen sulfide oxidation, spontaneous (no gene).
- H+ [periplasm] + Mercury charged 2 [cytosol] => H+ [cytosol] + Mercury charged 2 [periplasm]. Mercury (Hg+2) transport out via proton antiport (periplasm), encoded by POLKBP_01852.
- Magnesium [periplasm] => Magnesium [cytosol]. Magnesium (+2) transport in via diffusion, encoded by POLKBP_00610 or POLKBP_01006.
- ATP [cytosol] + H2O [cytosol] + Magnesium [periplasm] => ADP [cytosol] + H+ [cytosol] + Magnesium [cytosol] + Phosphate [cytosol]. Magnesium (Mg+2) ABC transporter (ubtake, periplasm) (EC 3.6.3.2), encoded by POLKBP_03288.
- H+ [periplasm] + Manganese [cytosol] => H+ [cytosol] + Manganese [periplasm]. Manganese (Mn+2) transport out via proton antiport (periplasm), encoded by POLKBP_01852.
- ATP [cytosol] + H2O [cytosol] + Molybdate [periplasm] => ADP [cytosol] + H+ [cytosol] + Molybdate [cytosol] + Phosphate [cytosol]. Molybdate transport via ABC system (periplasm) (EC 3.6.3.29), encoded by POLKBP_01488.
- 2 H+ [periplasm] + Sodium [cytosol] => 2 H+ [cytosol] + Sodium [periplasm]. Sodium proton antiporter (H:NA is 2) (periplasm), encoded by POLKBP_03730.
- H+ [periplasm] + Sodium [cytosol] => H+ [cytosol] + Sodium [periplasm]. Sodium transport out via proton antiport (cytoplasm to periplasm), encoded by POLKBP_00933.
- Ammonium [periplasm] <=> Ammonium [cytosol]. Ammonia reversible transport (periplasm), encoded by POLKBP_03573 (can also be spontaneous).
- O2 [periplasm] <=> O2 [cytosol]. O2 transport via diffusion (periplasm), spontaneous (no gene).
- H+ [periplasm] + Phosphate [periplasm] => H+ [cytosol] + Phosphate [cytosol]. Phosphate reversible transport via symport (periplasm), encoded by POLKBP_01079.
- ATP [cytosol] + H2O [cytosol] + Phosphate [periplasm] => ADP [cytosol] + H+ [cytosol] + 2 Phosphate [cytosol]. Phosphate transport via ABC system (uptake, periplasm) (EC 3.6.3.27), encoded by (POLKBP_00966 and POLKBP_00967 and POLKBP_00968 and POLKBP_00969) or (POLKBP_00966 and POLKBP_00967 and POLKBP_00968 and POLKBP_00970).
- H+ [periplasm] + Salmochelin-S2-Fe-III [extracellular space] => H+ [cytosol] + Salmochelin-S2-Fe-III [periplasm]. Salmochelin s2 Fe III import, encoded by POLKBP_01671 or POLKBP_02573.
- ATP [cytosol] + H2O [cytosol] + Salmochelin-S2-Fe-III [periplasm] => ADP [cytosol] + H+ [cytosol] + Phosphate [cytosol] + Salmochelin-S2-Fe-III [cytosol]. Salmochelin s2 Fe III transport via ABC system periplasm, no gene assigned.
- FADH2 + 2 Salmochelin-S2-Fe-III => FAD + 2 Fe2+ + 2 H+ + 2 Salmochelin-S2 in the cytosol. Salmochelin s2 Fe III reduction and offloading, no gene assigned.
- H2O + Salmochelin-S2 => Salmochelin-S1 + Salmochelin-SX + H+ in the cytosol. Salmochelin s2 hydrolase, no gene assigned.
- H2O + Salmochelin-S1 => 2,3-dihydroxybenzoylserine + Salmochelin-SX + 2 H+ in the cytosol. Salmochelin s1 hydrolase, no gene assigned.
- H2O + Salmochelin-S4-Fe-III => Salmochelin-S2-Fe-III in the periplasm. Salmochelin s4 fe3 hydrolase, encoded by POLKBP_01479.
- Selenite [extracellular space] <=> Selenite [cytosol]. Selenite transport via diffusion, cytosol, no gene assigned.
- ATP [cytosol] + H2O [cytosol] + Selenate [periplasm] => ADP [cytosol] + H+ [cytosol] + Phosphate [cytosol] + Selenate [cytosol]. Selenatenate transport via ABC system (periplasm), encoded by POLKBP_00108 or POLKBP_01234.
- Selenate [extracellular space] <=> Selenate [cytosol]. SELt, no gene assigned.
- ATP [cytosol] + H2O [cytosol] + Sulfate [periplasm] => ADP [cytosol] + H+ [cytosol] + Phosphate [cytosol] + Sulfate [cytosol]. Sulfate transport via ABC system (periplasm) (EC 3.6.3.25), encoded by POLKBP_01234 or POLKBP_01488.
- ATP [cytosol] + H2O [cytosol] + Thiosulfate [periplasm] => ADP [cytosol] + H+ [cytosol] + Phosphate [cytosol] + Thiosulfate [cytosol]. Thiosulfate transport via ABC system (periplasm) (EC 3.6.3.25), encoded by POLKBP_01234.
- Cadmium [cytosol] + H+ [periplasm] => Cadmium [periplasm] + H+ [cytosol]. Cadmium (Cd+2) transport out via proton antiport (periplasm), encoded by POLKBP_01852.
- Cadmium [periplasm] => Cadmium [cytosol]. Cadmium (+2) transport in via permease (no H+), no gene assigned.
- Co2+ [cytosol] + H+ [periplasm] => Co2+ [periplasm] + H+ [cytosol]. Cobalt (Co+2) transport out via proton antiport (periplasm), encoded by POLKBP_01852.
- Co2+ [periplasm] => Co2+ [cytosol]. Cobalt transport in via permease (no H+), encoded by POLKBP_01006.
- ATP [cytosol] + H2O [cytosol] + Potassium [periplasm] => ADP [cytosol] + H+ [cytosol] + Potassium [cytosol] + Phosphate [cytosol]. Potassium ABC transporter (periplasm) (EC 3.6.3.10, 3.6.3.12), encoded by (POLKBP_03842 and POLKBP_03843) or (POLKBP_03841 and POLKBP_03843 and POLKBP_03844) or (POLKBP_03842 and POLKBP_03843 and POLKBP_03844).
- H+ [periplasm] + Potassium [cytosol] => H+ [cytosol] + Potassium [periplasm]. Potassium transport out via proton antiport (periplasm), encoded by POLKBP_01265 or POLKBP_02563 or POLKBP_03289 or (POLKBP_03153 and POLKBP_03154 and POLKBP_03155 and POLKBP_03156 and POLKBP_03157 and POLKBP_03158).
- H+ [periplasm] + Potassium [periplasm] => H+ [cytosol] + Potassium [cytosol]. Potassium transport in via proton symport (periplasm), encoded by POLKBP_02547.
- H+ [periplasm] + Nickel [cytosol] => H+ [cytosol] + Nickel [periplasm]. Nickle (Ni+2) transport out via proton antiport (periplasm), encoded by POLKBP_01852.
- Nickel [periplasm] => Nickel [cytosol]. Nickel (+2) transport in via permease (no H+), encoded by POLKBP_01006.
- H+ [periplasm] + Zinc [cytosol] => H+ [cytosol] + Zinc [periplasm]. Zinc (Zn+2) transport out via proton antiport (periplasm), encoded by POLKBP_01852.
- ATP [cytosol] + H2O [cytosol] + Zinc [periplasm] => ADP [cytosol] + H+ [cytosol] + Phosphate [cytosol] + Zinc [cytosol]. Zinc (Zn+2) transport via ABC system (periplasm) (EC 3.6.3.5), encoded by POLKBP_02561.